One subsystem of Lactobacillus plantarum strain UBA4900 (Tjmoutinho/Lactobacillus), a genome-scale metabolic model of Lactiplantibacillus plantarum: 3 reactions and 2 genes.
The model file names no subsystems; reactions are grouped by the subsystem or pathway that their identifiers have in BiGG, VMH, KEGG or MetaCyc, so a group may be only a fragment of its pathway.

- H2O + Benzamide → NH3 + Benzoate in the cytosol. Acylamide aminohydrolase (EC 3.5.1.4), encoded by 1590_._592_._peg_._2562.
- H2O + DNTP ⇌ H+ + PNP + DETP in the cytosol. rxn03721 (EC 3.1.8.1), encoded by 1590_._592_._peg_._1342.
- H2O + Paraoxon ⇌ H+ + PNP + Diethylphosphoric acid in the cytosol. rxn03837 (EC 3.1.8.1), encoded by 1590_._592_._peg_._1342.

Subsystem: Aminobenzoate degradation